One subsystem of AGORA2 Pseudomonas stutzeri NF13, a genome-scale metabolic model of Pseudomonas stutzeri NF13, version 2.01: 12 reactions and 11 genes.
Reactions are grouped by the subsystem they have in other AGORA2 strains.

1. 3,4-Dihydroxy-2-butanone-4-phosphate synthase, EC 4.1.99.12
   D-ribulose 5-phosphate(2-) -> 3,4-dihydroxy-2-butanone 4-phosphate + Formate + H+  (cytoplasm)
   Genes: 1212548.4.4258_6.peg

2. riboflavin synthase, EC 2.5.1.9
   4-(1-D-Ribitylamino)-5-aminouracil + 3,4-dihydroxy-2-butanone 4-phosphate -> 6,7-Dimethyl-8-(1-D-ribityl)lumazine + 2 H2O + phosphate  (cytoplasm)
   Genes: 1212548.4.4257_8.peg

3. riboflavin synthase, EC 2.5.1.9
   2 6,7-Dimethyl-8-(1-D-ribityl)lumazine -> 4-(1-D-Ribitylamino)-5-aminouracil + Riboflavin  (cytoplasm)
   Genes: 1212548.4.4259_10.peg

4. Riboflavin Kinase, EC 2.7.1.26
   ATP + Riboflavin -> ADP + FMN + H+  (cytoplasm)
   Genes: 1212548.4.3070_17_19.peg

5. FMN Adenylyltransferase, EC 2.7.7.2
   ATP + FMN + H+ -> FAD + Diphosphate  (cytoplasm)
   Genes: 1212548.4.3070_17_19.peg

6. diaminohydroxyphosphoribosylaminopryrimidine deaminase (25drapp), EC 3.5.4.26
   2,5-Diamino-6-(ribosylamino)-4-(3H)-pyrimidinone 5-phosphate + H2O + H+ -> 5-Amino-6-(5-phosphoribosylamino)uracil + Ammonium  (cytoplasm)
   Genes: 1212548.4.4260_2_5.peg

7. 5-amino-6-(5-phosphoribosylamino)uracil reductase, EC 1.1.1.193
   5-Amino-6-(5-phosphoribosylamino)uracil + H+ + NADPH -> 5-Amino-6-(5-phosphoribitylamino)uracil + NADP+  (cytoplasm)
   Genes: 1212548.4.4260_2_5.peg

8. pyrimidine phosphatase, EC 3.1.3.-
   5-Amino-6-(5-phosphoribitylamino)uracil + H2O -> 4-(1-D-Ribitylamino)-5-aminouracil + phosphate  (cytoplasm)

9. Ferroxidase, EC 1.16.3.1
   4 Fe2+ + 4 H+ + O2 -> 4 Fe3+ + 2 H2O  (cytoplasm)
   Genes: B381_RS10630

10. GTP cyclohydrolase II, EC 3.5.4.25
   GTP + 3 H2O -> 2,5-Diamino-6-hydroxy-4-(5-phosphoribosylamino)-pyrimidine + Formate + 2 H+ + Diphosphate  (cytoplasm)
   Genes: 1212548.4."2939.peg or 1212548.4.4258_6".peg

11. diaminohydroxyphosphoribosylaminopyrimidine deaminase, EC 3.5.4.26
   2,5-Diamino-6-hydroxy-4-(5-phosphoribosylamino)-pyrimidine + H2O + H+ -> 5-Amino-6-(5-phosphoribosylamino)uracil + Ammonium  (cytoplasm)
   Genes: B381_RS21385 and B381_RS21385

12. GTP diphosphokinase, EC 2.7.6.5
   ATP + GTP -> AMP + Guanosine 3-diphosphate 5-triphosphate + H+  (cytoplasm)
   Genes: B381_RS21310 or B381_RS00990

Genes: 1212548.4.4260_2_5.peg, 1212548.4.4258_6.peg, B381_RS21385, B381_RS10630, 1212548.4.3070_17_19.peg, 1212548.4."2939.peg, 1212548.4.4258_6".peg, B381_RS21310, B381_RS00990, 1212548.4.4257_8.peg, 1212548.4.4259_10.peg

Subsystem: Vitamin B2 metabolism